Metabolic pathways - Cellulomonas palmilytica (part 4 of 6)
KEGG pathway cpal01100
Organism: Cellulomonas palmilytica (Prokaryotes > Bacteria > Actinomycetota > Cellulomonas)
Derived from the reference map by orthology, which does not show that the pathway is active here.

Further reactions
  3-Oxododecanoyl-[acp] <=> (3R)-3-Hydroxydodecanoyl-[acyl-carrier protein]. (3R)-3-Hydroxydodecanoyl-[acyl-carrier protein] + NADP+ <=> 3-Oxododecanoyl-[acp] + NADPH + H+ (R04964, EC 1.1.1.100). Catalysed by 3-oxoacyl-[acyl-carrier protein] reductase: F1D97_00410, F1D97_01860.
  Dodecanoyl-[acyl-carrier protein] + Malonyl-[acyl-carrier protein] <=> 3-Oxotetradecanoyl-[acp]. Dodecanoyl-[acyl-carrier protein] + Malonyl-[acyl-carrier protein] <=> 3-Oxotetradecanoyl-[acp] + CO2 + Acyl-carrier protein (R04726, EC 2.3.1.179). Catalysed by 3-oxoacyl-[acyl-carrier-protein] synthase II: F1D97_13275.
  3-Oxotetradecanoyl-[acp] <=> (3R)-3-Hydroxytetradecanoyl-[acyl-carrier protein]. (3R)-3-Hydroxytetradecanoyl-[acyl-carrier protein] + NADP+ <=> 3-Oxotetradecanoyl-[acp] + NADPH + H+ (R04566, EC 1.1.1.100). Catalysed by 3-oxoacyl-[acyl-carrier protein] reductase: F1D97_00410, F1D97_01860.
  Tetradecanoyl-[acp] + Malonyl-[acyl-carrier protein] <=> 3-Oxohexadecanoyl-[acp]. Tetradecanoyl-[acp] + Malonyl-[acyl-carrier protein] <=> 3-Oxohexadecanoyl-[acp] + CO2 + Acyl-carrier protein (R04968, EC 2.3.1.179). Catalysed by 3-oxoacyl-[acyl-carrier-protein] synthase II: F1D97_13275.
  3-Oxohexadecanoyl-[acp] <=> (3R)-3-Hydroxypalmitoyl-[acyl-carrier protein]. (3R)-3-Hydroxypalmitoyl-[acyl-carrier protein] + NADP+ <=> 3-Oxohexadecanoyl-[acp] + NADPH + H+ (R04543, EC 1.1.1.100). Catalysed by 3-oxoacyl-[acyl-carrier protein] reductase: F1D97_00410, F1D97_01860.
  3-Oxopropanoate <=> 3-Hydroxypropanoate. 3-Hydroxypropanoate + NADP+ <=> 3-Oxopropanoate + NADPH + H+ (R09289, EC 1.1.1.-). Catalysed by 3-hydroxypropanoate dehydrogenase: F1D97_15875.
  Propanoyl-CoA <=> (S)-Methylmalonyl-CoA. ATP + Propanoyl-CoA + HCO3- <=> ADP + Orthophosphate + (S)-Methylmalonyl-CoA (R01859, EC 6.4.1.3). Catalysed by acetyl-CoA/propionyl-CoA/long-chain acyl-CoA carboxylase, biotin carboxylase, biotin carboxyl carrier protein: F1D97_07465; propionyl-CoA/long-chain acyl-CoA carboxylase carboxyl transferase subunit: F1D97_07495.
  Long-chain trans-2-enoyl-[acyl-carrier protein] => Long-chain acyl-[acyl-carrier protein]. Long-chain acyl-[acyl-carrier protein] + NAD+ <=> Long-chain trans-2-enoyl-[acyl-carrier protein] + NADH + H+ (R13261, EC 1.3.1.118). Catalysed by meromycolic acid enoyl-[acyl-carrier protein] reductase: fabI (F1D97_10650).
  Very-long-chain trans-2-enoyl-[acyl-carrier protein] => Very-long-chain acyl-[acyl-carrier protein]. Very-long-chain acyl-[acyl-carrier protein] + NAD+ <=> Very-long-chain trans-2-enoyl-[acyl-carrier protein] + NADH + H+ (R13265, EC 1.3.1.118). Catalysed by meromycolic acid enoyl-[acyl-carrier protein] reductase: fabI.
  Ultra-long-chain mono-unsaturated trans-2-enoyl-[acyl-carrier protein] <=> Ultra-long-chain mono-unsaturated acyl-[acyl-carrier protein]. Ultra-long-chain mono-unsaturated acyl-[acyl-carrier protein] + NAD+ <=> Ultra-long-chain mono-unsaturated trans-2-enoyl-[acyl-carrier protein] + NADH + H+ (R13269, EC 1.3.1.118). Catalysed by meromycolic acid enoyl-[acyl-carrier protein] reductase: fabI.
  Ultra-long-chain di-unsaturated trans-2-enoyl-[acyl-carrier protein] <=> Ultra-long-chain di-unsaturated acyl-[acyl-carrier protein]. Ultra-long-chain di-unsaturated acyl-[acyl-carrier protein] + NAD+ <=> Ultra-long-chain di-unsaturated trans-2-enoyl-[acyl-carrier protein] + NADH + H+ (R13273, EC 1.3.1.118). Catalysed by meromycolic acid enoyl-[acyl-carrier protein] reductase: fabI.
  Catechol <=> 2-Hydroxymuconate semialdehyde. Catechol + Oxygen <=> 2-Hydroxymuconate semialdehyde (R00816, EC 1.13.11.2). Catalysed by catechol 2,3-dioxygenase: F1D97_11700.
  Acetaldehyde <=> Acetyl-CoA. Acetaldehyde + CoA + NAD+ <=> Acetyl-CoA + NADH + H+ (R00228, EC 1.2.1.10). Catalysed by acetaldehyde dehydrogenase / alcohol dehydrogenase: adhE (F1D97_07575).
  4-Methylcatechol <=> 2-Hydroxy-5-methyl-cis,cis-muconic semialdehyde. 4-Methylcatechol + Oxygen <=> 2-Hydroxy-5-methyl-cis,cis-muconic semialdehyde (R05295, EC 1.13.11.2). Catalysed by catechol 2,3-dioxygenase: F1D97_11700.
  OPC8-CoA <=> trans-2-Enoyl-OPC8-CoA. OPC8-CoA + FAD <=> trans-2-Enoyl-OPC8-CoA + FADH2 (R07888, EC 1.3.3.6). Catalysed by acyl-CoA oxidase: F1D97_00395.
  3-Oxo-OPC8-CoA <=> OPC6-CoA. OPC6-CoA + Acetyl-CoA <=> CoA + 3-Oxo-OPC8-CoA (R07891, EC 2.3.1.16). Catalysed by acetyl-CoA acyltransferase: F1D97_12515.
  OPC6-CoA <=> trans-2-Enoyl-OPC6-CoA. OPC6-CoA + FAD <=> trans-2-Enoyl-OPC6-CoA + FADH2 (R07892, EC 1.3.3.6). Catalysed by acyl-CoA oxidase: F1D97_00395.
  3-Oxo-OPC6-CoA <=> OPC4-CoA. OPC4-CoA + Acetyl-CoA <=> CoA + 3-Oxo-OPC6-CoA (R07895, EC 2.3.1.16). Catalysed by acetyl-CoA acyltransferase: F1D97_12515.
  OPC4-CoA <=> trans-2-Enoyl-OPC4-CoA. OPC4-CoA + FAD <=> trans-2-Enoyl-OPC4-CoA + FADH2 (R07896, EC 1.3.3.6). Catalysed by acyl-CoA oxidase: F1D97_00395.
  3-Oxo-OPC4-CoA <=> (+)-7-Isojasmonic acid CoA. (+)-7-Isojasmonic acid CoA + Acetyl-CoA <=> CoA + 3-Oxo-OPC4-CoA (R07899, EC 2.3.1.16). Catalysed by acetyl-CoA acyltransferase: F1D97_12515.
  2-Oxoglutarate <=> L-Glutamate. L-Glutamate + NADP+ + H2O <=> 2-Oxoglutarate + Ammonia + NADPH + H+ (R00248, EC 1.4.1.13, 1.4.1.3, 1.4.1.4). Catalysed by glutamate dehydrogenase (NAD(P)+): F1D97_14870; glutamate dehydrogenase (NADP+): gdhA (F1D97_00260); glutamate synthase (NADPH) large chain: gltB (F1D97_11115); glutamate synthase (NADPH) small chain: F1D97_08815, F1D97_11120.
  D-Erythrose 4-phosphate + Glycerone phosphate <=> Sedoheptulose 1,7-bisphosphate. Sedoheptulose 1,7-bisphosphate <=> Glycerone phosphate + D-Erythrose 4-phosphate (R01829, EC 4.1.2.13). Catalysed by fructose-bisphosphate aldolase, class II: fbaA.
  5'-Methylthioadenosine <=> 5-Methylthio-D-ribose. 5'-Methylthioadenosine + H2O <=> Adenine + 5-Methylthio-D-ribose (R01401, EC 3.2.2.9). Catalysed by adenosylhomocysteine nucleosidase: mtnN.
  5'-Methylthioadenosine <=> S-Methyl-5-thio-D-ribose 1-phosphate. 5'-Methylthioadenosine + Orthophosphate <=> Adenine + S-Methyl-5-thio-D-ribose 1-phosphate (R01402, EC 2.4.2.28). Catalysed by purine-nucleoside/S-methyl-5'-thioadenosine phosphorylase / adenosine deaminase: pgeF.
  Geranylgeranyl diphosphate <=> Prephytoene diphosphate. 2 Geranylgeranyl diphosphate <=> Diphosphate + Prephytoene diphosphate (R02065, EC 2.5.1.32). Catalysed by 15-cis-phytoene synthase: F1D97_12320.
  Prephytoene diphosphate <=> 15-cis-Phytoene. Prephytoene diphosphate <=> Diphosphate + 15-cis-Phytoene (R04218, EC 2.5.1.32). Catalysed by 15-cis-phytoene synthase: F1D97_12320.
  Chorismate <=> 2-Amino-2-deoxyisochorismate. 2-Amino-2-deoxyisochorismate + L-Glutamate <=> Chorismate + L-Glutamine (R08956, EC 2.6.1.86). Catalysed by 2-amino-4-deoxychorismate synthase: F1D97_01430.
  2-Amino-2-deoxyisochorismate <=> (5S,6S)-6-Amino-5-hydroxycyclohexa-1,3-diene-1-carboxylate. 2-Amino-2-deoxyisochorismate + H2O <=> (5S,6S)-6-Amino-5-hydroxycyclohexa-1,3-diene-1-carboxylate + Pyruvate (R11463, EC 3.3.2.15). Catalysed by trans-2,3-dihydro-3-hydroxyanthranilic acid synthase: F1D97_01435.
  5-Methylphenazine-1-carboxylate <=> Pyocyanine. 5-Methylphenazine-1-carboxylate + NADH + Oxygen <=> Pyocyanine + NAD+ + CO2 + H2O (R11346, EC 1.14.13.218). Catalysed by 5-methylphenazine-1-carboxylate 1-monooxygenase: F1D97_01910.
  Dolichyl phosphate D-mannose + [Protein]-L-serine <=> (Man)1 (Ser/Thr)1. Dolichyl phosphate D-mannose + [Protein]-L-serine <=> Dolichyl phosphate + G13027 (R07620, EC 2.4.1.109). Catalysed by dolichyl-phosphate-mannose-protein mannosyltransferase: F1D97_06535.
  5-Oxopentanoate <=> Glutarate. 5-Oxopentanoate + NAD+ + H2O <=> Glutarate + NADH + H+ (R02401, EC 1.2.1.20). Catalysed by succinate-semialdehyde dehydrogenase / glutarate-semialdehyde dehydrogenase: F1D97_01245, F1D97_15750.
  L-2-Aminoadipate <=> 2-Oxoadipate. L-2-Aminoadipate + 2-Oxoglutarate <=> 2-Oxoadipate + L-Glutamate (R01939, EC 2.6.1.39). Catalysed by 2-aminoadipate transaminase: F1D97_03380.
  D-Glycerate <=> 2-Phospho-D-glycerate. D-Glycerate + ATP <=> 2-Phospho-D-glycerate + ADP (R08572, EC 2.7.1.165). Catalysed by glycerate 2-kinase: F1D97_12875.
  2-Phosphoglycolate <=> Glycolate. 2-Phosphoglycolate + H2O <=> Glycolate + Orthophosphate (R01334, EC 3.1.3.18). Catalysed by phosphoglycolate phosphatase: F1D97_09440, F1D97_09450.
  Glycolate + Oxygen <=> Glyoxylate + Hydrogen peroxide (R00475, EC 1.1.3.15). Catalysed by glycolate dehydrogenase FAD-linked subunit: F1D97_02535.
  Glyoxylate + L-Glutamate <=> 2-Oxoglutarate + Glycine. Glycine + 2-Oxoglutarate <=> Glyoxylate + L-Glutamate (R00372, EC 2.6.1.-). Catalysed by 2-aminoadipate transaminase: F1D97_03380.
  Glyoxylate <=> Glycine. L-Alanine + Glyoxylate <=> Pyruvate + Glycine (R00369, EC 2.6.1.-). Catalysed by 2-aminoadipate transaminase: F1D97_03380.
  Malonyl-[acp] methyl ester <=> 3-Ketoglutaryl-[acp] methyl ester. Malonyl-[acp] methyl ester + Malonyl-[acyl-carrier protein] <=> 3-Ketoglutaryl-[acp] methyl ester + CO2 + Acyl-carrier protein (R10115, EC 2.3.1.179). Catalysed by 3-oxoacyl-[acyl-carrier-protein] synthase II: F1D97_13275.
  3-Ketoglutaryl-[acp] methyl ester <=> 3-Hydroxyglutaryl-[acp] methyl ester. 3-Ketoglutaryl-[acp] methyl ester + NADPH + H+ <=> 3-Hydroxyglutaryl-[acp] methyl ester + NADP+ (R10116, EC 1.1.1.100). Catalysed by 3-oxoacyl-[acyl-carrier protein] reductase: F1D97_00410, F1D97_01860.
  Glutaryl-[acp] methyl ester <=> 3-Ketopimeloyl-[acp] methyl ester. Glutaryl-[acp] methyl ester + Malonyl-[acyl-carrier protein] <=> 3-Ketopimeloyl-[acp] methyl ester + CO2 + Acyl-carrier protein (R10119, EC 2.3.1.179). Catalysed by 3-oxoacyl-[acyl-carrier-protein] synthase II: F1D97_13275.
  3-Ketopimeloyl-[acp] methyl ester <=> 3-Hydroxypimeloyl-[acp] methyl ester. 3-Ketopimeloyl-[acp] methyl ester + NADPH + H+ <=> 3-Hydroxypimeloyl-[acp] methyl ester + NADP+ (R10120, EC 1.1.1.100). Catalysed by 3-oxoacyl-[acyl-carrier protein] reductase: F1D97_00410, F1D97_01860.
  4-Amino-5-hydroxymethyl-2-methylpyrimidine diphosphate + 2-(2-Carboxy-4-methylthiazol-5-yl)ethyl phosphate <=> Thiamin monophosphate. 4-Amino-5-hydroxymethyl-2-methylpyrimidine diphosphate + 2-(2-Carboxy-4-methylthiazol-5-yl)ethyl phosphate <=> Thiamin monophosphate + Diphosphate + CO2 (R10712, EC 2.5.1.3). Catalysed by thiamine-phosphate pyrophosphorylase: thiE; hydroxymethylpyrimidine kinase / phosphomethylpyrimidine kinase / thiamine-phosphate diphosphorylase: thiD.
  Thiamin monophosphate <=> Thiamin diphosphate. ATP + Thiamin monophosphate <=> ADP + Thiamin diphosphate (R00617, EC 2.7.4.16). Catalysed by thiamine-monophosphate kinase: F1D97_14340.
  2-Methoxy-6-all-trans-polyprenyl-1,4-benzoquinol <=> 5-Methoxy-2-methyl-3-(all-trans-polyprenyl)benzene-1,4-diol. S-Adenosyl-L-methionine + 2-Methoxy-6-all-trans-polyprenyl-1,4-benzoquinol <=> S-Adenosyl-L-homocysteine + 5-Methoxy-2-methyl-3-(all-trans-polyprenyl)benzene-1,4-diol (R09737, EC 2.1.1.201). Catalysed by demethylmenaquinone methyltransferase / 2-methoxy-6-polyprenyl-1,4-benzoquinol methylase: F1D97_16710.
  UDP-glucose <=> UDP-glucuronate. UDP-glucose + H2O + 2 NAD+ <=> UDP-glucuronate + 2 NADH + 2 H+ (R00286, EC 1.1.1.22). Catalysed by UDPglucose 6-dehydrogenase: F1D97_06075.
  D-Xylulose <=> D-Xylulose 5-phosphate. ATP + D-Xylulose <=> ADP + D-Xylulose 5-phosphate (R01639, EC 2.7.1.17). Catalysed by xylulokinase: xylB (F1D97_05455).
  N1-(5-Phospho-alpha-D-ribosyl)-5,6-dimethylbenzimidazole <=> alpha-Ribazole. N1-(5-Phospho-alpha-D-ribosyl)-5,6-dimethylbenzimidazole + H2O <=> alpha-Ribazole + Orthophosphate (R04594, EC 3.1.3.73). Catalysed by ribonuclease H / adenosylcobalamin/alpha-ribazole phosphatase: F1D97_13200.
  trans-Cinnamate <=> cis-3-(3-Carboxyethenyl)-3,5-cyclohexadiene-1,2-diol. trans-Cinnamate + Oxygen + NADH + H+ <=> cis-3-(3-Carboxyethenyl)-3,5-cyclohexadiene-1,2-diol + NAD+ (R06783, EC 1.14.12.19). Catalysed by 3-phenylpropionate/trans-cinnamate dioxygenase ferredoxin reductase component: F1D97_12370, F1D97_15595; 3-phenylpropionate/trans-cinnamate dioxygenase ferredoxin component: F1D97_10570.
  3-Oxoadipyl-CoA <=> Succinyl-CoA. Succinyl-CoA + Acetyl-CoA <=> CoA + 3-Oxoadipyl-CoA (R00829, EC 2.3.1.16). Catalysed by acetyl-CoA acyltransferase: F1D97_12515.
  L-Leucine <=> 4-Methyl-2-oxopentanoate. L-Leucine + 2-Oxoglutarate <=> 4-Methyl-2-oxopentanoate + L-Glutamate (R01090, EC 2.6.1.42). Catalysed by branched-chain amino acid aminotransferase: F1D97_08210, F1D97_12205.
  4-Methyl-2-oxopentanoate + Thiamin diphosphate <=> 3-Methyl-1-hydroxybutyl-ThPP + CO2 (R07601, EC 1.2.4.4). Catalysed by 2-oxoisovalerate dehydrogenase E1 component subunit alpha: pdhA (F1D97_02845); 2-oxoisovalerate dehydrogenase E1 component subunit beta: F1D97_02840.
  3-Methyl-1-hydroxybutyl-ThPP + Enzyme N6-(lipoyl)lysine <=> [Dihydrolipoyllysine-residue (2-methylpropanoyl)transferase] S-(3-methylbutanoyl)dihydrolipoyllysine + Thiamin diphosphate (R07602, EC 1.2.4.4). Catalysed by 2-oxoisovalerate dehydrogenase E1 component subunit alpha: pdhA; 2-oxoisovalerate dehydrogenase E1 component subunit beta: F1D97_02840.
  [Dihydrolipoyllysine-residue (2-methylpropanoyl)transferase] S-(3-methylbutanoyl)dihydrolipoyllysine <=> 3-Methylbutanoyl-CoA + Enzyme N6-(dihydrolipoyl)lysine. 3-Methylbutanoyl-CoA + Enzyme N6-(dihydrolipoyl)lysine <=> CoA + [Dihydrolipoyllysine-residue (2-methylpropanoyl)transferase] S-(3-methylbutanoyl)dihydrolipoyllysine (R04097, EC 2.3.1.168). Catalysed by 2-oxoisovalerate dehydrogenase E2 component (dihydrolipoyl transacylase): F1D97_02835.
  L-Galactose <=> L-Galactono-1,4-lactone. L-Galactose + NAD+ <=> L-Galactono-1,4-lactone + NADH + H+ (R07675, EC 1.1.1.122). Catalysed by D-threo-aldose 1-dehydrogenase: F1D97_03040.
  Oxaloacetate <=> L-Aspartate. L-Aspartate + 2-Oxoglutarate <=> Oxaloacetate + L-Glutamate (R00355, EC 2.6.1.1). Catalysed by aspartate aminotransferase: F1D97_16420.
  Pyruvate <=> L-Alanine. L-Alanine + 2-Oxoglutarate <=> Pyruvate + L-Glutamate (R00258, EC 2.6.1.2). Catalysed by alanine-synthesizing transaminase: F1D97_05755.
  (6Z,9Z,12Z,15Z,18Z,21Z)-Tetracosahexaenoyl-CoA => (2E,6Z,9Z,12Z,15Z,18Z,21Z)-Tetracosaheptaenoyl-CoA. (6Z,9Z,12Z,15Z,18Z,21Z)-Tetracosahexaenoyl-CoA + Oxygen <=> (2E,6Z,9Z,12Z,15Z,18Z,21Z)-Tetracosaheptaenoyl-CoA + Hydrogen peroxide (R07934, EC 1.3.3.6). Catalysed by acyl-CoA oxidase: F1D97_00395.
  (6Z,9Z,12Z,15Z,18Z)-Tetracosapentaenoyl-CoA => (2E,6Z,9Z,12Z,15Z,18Z)-Tetracosahexaenoyl-CoA. (6Z,9Z,12Z,15Z,18Z)-Tetracosapentaenoyl-CoA + Oxygen <=> (2E,6Z,9Z,12Z,15Z,18Z)-Tetracosahexaenoyl-CoA + Hydrogen peroxide (R07950, EC 1.3.3.6). Catalysed by acyl-CoA oxidase: F1D97_00395.
  Anthraniloyl-CoA <=> 2-Methylquinolin-4-ol. Anthraniloyl-CoA + 2 Malonyl-CoA <=> 2-Methylquinolin-4-ol + 3 CO2 + 3 CoA (R12049, EC 2.3.1.-). Catalysed by acyl carrier protein: F1D97_13270.
  Indoleglycerol phosphate <=> Indole. Indoleglycerol phosphate <=> Indole + D-Glyceraldehyde 3-phosphate (R02340, EC 4.2.1.20). Catalysed by tryptophan synthase alpha chain: F1D97_11105; tryptophan synthase beta chain: trpB; tryptophan synthase beta chain: F1D97_10370.
  Nitrite <=> Nitric oxide. Nitric oxide + H2O + Ferricytochrome c <=> Nitrite + Ferrocytochrome c + H+ (R00783, EC 1.7.2.1). Catalysed by nitrite reductase (NO-forming): F1D97_08925.
  Nitrite <=> Nitric oxide. Nitric oxide + H2O + Oxidized azurin <=> Nitrite + Reduced azurin + H+ (R00785, EC 1.7.2.1). Catalysed by nitrite reductase (NO-forming): F1D97_08925.
  Acetate <=> Acetyl-CoA. ATP + Acetate + CoA <=> AMP + Diphosphate + Acetyl-CoA (R00235, EC 6.2.1.1). Catalysed by acetyl-CoA synthetase: acs (F1D97_17085).
  5,10-Methylenetetrahydrofolate <=> 5-Methyltetrahydrofolate. 5-Methyltetrahydrofolate + NAD+ <=> 5,10-Methylenetetrahydrofolate + NADH + H+ (R07168, EC 1.5.1.54). Catalysed by methylenetetrahydrofolate reductase (NADH): F1D97_04240.
  2-Oxo-3-hydroxy-4-phosphobutanoate <=> O-Phospho-4-hydroxy-L-threonine. O-Phospho-4-hydroxy-L-threonine + 2-Oxoglutarate <=> 2-Oxo-3-hydroxy-4-phosphobutanoate + L-Glutamate (R05085, EC 2.6.1.52). Catalysed by phosphoserine aminotransferase: F1D97_06095.
  Pyridoxine phosphate <=> Pyridoxal phosphate. Pyridoxine phosphate + Oxygen <=> Hydrogen peroxide + Pyridoxal phosphate (R00278, EC 1.4.3.5). Catalysed by pyridoxamine 5'-phosphate oxidase: pdxH (F1D97_01615).
  Thiamin monophosphate <=> Thiamine. Thiamin monophosphate + H2O <=> Thiamine + Orthophosphate (R02135, EC 3.1.3.100). Catalysed by ribosome biogenesis GTPase / thiamine phosphate phosphatase: rsgA (F1D97_00250), rsgA (F1D97_08380).
  Coenzyme F420-0 <=> Coenzyme F420-1. Coenzyme F420-0 + GTP + L-Glutamate <=> Coenzyme F420-1 + GDP + Orthophosphate (R09399, EC 6.3.2.31). Catalysed by coenzyme F420-0:L-glutamate ligase / coenzyme F420-1:gamma-L-glutamate ligase: cofE (F1D97_09390).
  Coenzyme F420-1 <=> Coenzyme F420. Coenzyme F420-1 + GTP + L-Glutamate <=> Coenzyme F420 + GDP + Orthophosphate (R09400, EC 6.3.2.34). Catalysed by coenzyme F420-0:L-glutamate ligase / coenzyme F420-1:gamma-L-glutamate ligase: cofE.
  L-Threonine <=> 2-Oxobutanoate. L-Threonine <=> 2-Oxobutanoate + Ammonia (R00996, EC 4.3.1.19). Catalysed by threonine dehydratase: F1D97_06955.
  (Gal)1 (GlcNAc)2 (S)1 <=> (Gal)1 (GlcNAc)1 (S)1. G13074 + H2O <=> G01391 + N-Acetyl-D-glucosamine (R07809, EC 3.2.1.52). Catalysed by hexosaminidase: F1D97_06530.
  (Gal)1 (GlcNAc)2 (S)2 <=> (Gal)1 (GlcNAc)1 (S)1. G13073 + H2O <=> G01391 + N-Acetyl-D-glucosamine 6-sulfate (R07810, EC 3.2.1.52). Catalysed by hexosaminidase: F1D97_06530.
  N-Acetyl-D-mannosamine 6-phosphate <=> N-Acetylneuraminate 9-phosphate. N-Acetylneuraminate 9-phosphate + Orthophosphate <=> N-Acetyl-D-mannosamine 6-phosphate + Phosphoenolpyruvate + H2O (R04435, EC 2.5.1.56). Catalysed by N-acetylneuraminate synthase: F1D97_14765.
  Very-long-chain acyl-CoA <=> Very-long-chain alpha-carboxyacyl-CoA. ATP + Very-long-chain acyl-CoA + HCO3- <=> ADP + Orthophosphate + Very-long-chain alpha-carboxyacyl-CoA (R13256, EC 6.4.1.-). Catalysed by acetyl-CoA/propionyl-CoA/long-chain acyl-CoA carboxylase, biotin carboxylase, biotin carboxyl carrier protein: F1D97_07465; propionyl-CoA/long-chain acyl-CoA carboxylase carboxyl transferase subunit: F1D97_07495.
  (2R)-O-Phospho-3-sulfolactate <=> (2R)-3-Sulfolactate. (2R)-O-Phospho-3-sulfolactate + H2O <=> (2R)-3-Sulfolactate + Orthophosphate (R05789, EC 3.1.3.71). Catalysed by 2-phosphosulfolactate phosphatase: F1D97_01855.
  (2R)-3-Sulfolactate <=> 3-Sulfopyruvate. (2R)-3-Sulfolactate + NAD+ <=> 3-Sulfopyruvate + NADH + H+ (R07136, EC 1.1.1.37). Catalysed by malate dehydrogenase: F1D97_10905, F1D97_15555.
  L-Aspartate 4-semialdehyde <=> L-2,4-Diaminobutanoate. L-Glutamate + L-Aspartate 4-semialdehyde <=> 2-Oxoglutarate + L-2,4-Diaminobutanoate (R06977, EC 2.6.1.76). Catalysed by diaminobutyrate-2-oxoglutarate transaminase: ectB (F1D97_03740).
  Propanoyl-CoA <=> Propenoyl-CoA. Propanoyl-CoA + Oxygen <=> Propenoyl-CoA + Hydrogen peroxide (R12356, EC 1.3.3.6). Catalysed by acyl-CoA oxidase: F1D97_00395.
  O-Phospho-L-homoserine <=> L-Threonine. O-Phospho-L-homoserine + H2O <=> L-Threonine + Orthophosphate (R01466, EC 4.2.3.1). Catalysed by threonine synthase: F1D97_07640.
  L-Ribulose 5-phosphate <=> D-Xylulose 5-phosphate (R05850, EC 5.1.3.4). Catalysed by L-ribulose-5-phosphate 4-epimerase: F1D97_16890.
  D-Galacturonate <=> D-Tagaturonate (R01983, EC 5.3.1.12). Catalysed by glucuronate isomerase: uxaC.
  L-Serine <=> Pyruvate. L-Serine <=> Pyruvate + Ammonia (R00220, EC 4.3.1.19). Catalysed by threonine dehydratase: F1D97_06955.
  L-Glutamate + L-Cysteine <=> gamma-L-Glutamyl-L-cysteine. ATP + L-Glutamate + L-Cysteine <=> ADP + Orthophosphate + gamma-L-Glutamyl-L-cysteine (R00894, EC 6.3.2.2). Catalysed by glutamate---cysteine ligase / carboxylate-amine ligase: F1D97_12365, F1D97_15830.
  UDP-2-acetamido-3-amino-2,3-dideoxy-alpha-D-glucuronate <=> UDP-2,3-diacetamido-2,3-dideoxy-alpha-D-glucuronate. Acetyl-CoA + UDP-2-acetamido-3-amino-2,3-dideoxy-alpha-D-glucuronate <=> CoA + UDP-2,3-diacetamido-2,3-dideoxy-alpha-D-glucuronate (R10100, EC 2.3.1.201). Catalysed by UDP-2-acetamido-3-amino-2,3-dideoxy-glucuronate N-acetyltransferase: F1D97_14590.
  Decaprenol phosphate + UDP-N-acetyl-D-glucosamine <=> GlcNAc-pyrophosphoryldecaprenol. UDP-N-acetyl-D-glucosamine + Decaprenol phosphate <=> UMP + GlcNAc-pyrophosphoryldecaprenol (R12075, EC 2.7.8.35). Catalysed by UDP-GlcNAc:undecaprenyl-phosphate/decaprenyl-phosphate GlcNAc-1-phosphate transferase: F1D97_07700.
  1D-myo-Inositol 3-phosphate <=> myo-Inositol. 1D-myo-Inositol 3-phosphate + H2O <=> myo-Inositol + Orthophosphate (R01187, EC 3.1.3.25). Catalysed by myo-inositol-1(or 4)-monophosphatase: F1D97_12660.
  1-Acyl-sn-glycerol 3-phosphate <=> Phosphatidate. Phosphatidate + CoA <=> 1-Acyl-sn-glycerol 3-phosphate + Acyl-CoA (R02241, EC 2.3.1.51). Catalysed by 1-acyl-sn-glycerol-3-phosphate acyltransferase: F1D97_11745, F1D97_12775.
  Succinate semialdehyde <=> Succinate. Succinate semialdehyde + NAD+ + H2O <=> Succinate + NADH + H+ (R00713, EC 1.2.1.16). Catalysed by succinate-semialdehyde dehydrogenase / glutarate-semialdehyde dehydrogenase: F1D97_01245, F1D97_15750.
  Succinate semialdehyde <=> Succinate. Succinate semialdehyde + NADP+ + H2O <=> Succinate + NADPH + H+ (R00714, EC 1.2.1.16, 1.2.1.79). Catalysed by succinate-semialdehyde dehydrogenase / glutarate-semialdehyde dehydrogenase: F1D97_01245, F1D97_15750.
  Phosphatidate <=> CDP-diacylglycerol. CTP + Phosphatidate <=> Diphosphate + CDP-diacylglycerol (R01799, EC 2.7.7.41). Catalysed by phosphatidate cytidylyltransferase: F1D97_09645.
  Fe-coproporphyrin III <=> Heme. Fe-coproporphyrin III + 2 S-Adenosyl-L-methionine <=> Heme + 2 CO2 + 2 5'-Deoxyadenosine + 2 L-Methionine (R12002, EC 1.3.98.6). Catalysed by AdoMet-dependent heme synthase: F1D97_07435.
  L-Arogenate <=> L-Phenylalanine. L-Arogenate <=> L-Phenylalanine + H2O + CO2 (R00691, EC 4.2.1.51). Catalysed by prephenate dehydratase: pheA.
  N-Acetyl-D-mannosamine <=> N-Acetylneuraminate. N-Acetylneuraminate + Orthophosphate <=> N-Acetyl-D-mannosamine + Phosphoenolpyruvate + H2O (R01804, EC 2.5.1.56). Catalysed by N-acetylneuraminate synthase: F1D97_14765.
  UDP-N-acetyl-alpha-D-glucosamine <=> UDP-N-acetyl-D-mannosamine (R00420, EC 5.1.3.14). Catalysed by UDP-N-acetylglucosamine 2-epimerase (non-hydrolysing): wecB (F1D97_14610).
  Hexadecanoic acid <=> Palmitoyl-CoA. ATP + Hexadecanoic acid + CoA <=> AMP + Palmitoyl-CoA + Diphosphate (R01280, EC 6.2.1.3). Catalysed by long-chain-fatty-acid---CoA ligase: F1D97_02605, F1D97_09340, F1D97_12790.
  Ubiquinone + NADH + H+ => Ubiquinol + NAD+. Ubiquinone + NADH + H+ + 4 H+ <=> Ubiquinol + NAD+ + 4 H+ (R11945, EC 7.1.1.2). Catalysed by NADH-quinone oxidoreductase subunit A: F1D97_16700; NADH-quinone oxidoreductase subunit B: F1D97_16695; NADH-quinone oxidoreductase subunit C: F1D97_16690; NADH-quinone oxidoreductase subunit D: F1D97_16685; NADH-quinone oxidoreductase subunit E: nuoE (F1D97_16680); NADH-quinone oxidoreductase subunit F: nuoF (F1D97_16675); NADH-quinone oxidoreductase subunit G: F1D97_16670; NADH-quinone oxidoreductase subunit H: nuoH (F1D97_16665); NADH-quinone oxidoreductase subunit I: nuoI (F1D97_16660); NADH-quinone oxidoreductase subunit J: F1D97_16655; NADH-quinone oxidoreductase subunit K: nuoK (F1D97_16650); NADH-quinone oxidoreductase subunit L: nuoL (F1D97_16645); NADH-quinone oxidoreductase subunit M: F1D97_16640; NADH-quinone oxidoreductase subunit N: nuoN (F1D97_16635).
  D-Ribose 5-phosphate <=> 5-Phospho-alpha-D-ribose 1-diphosphate. ATP + D-Ribose 5-phosphate <=> AMP + 5-Phospho-alpha-D-ribose 1-diphosphate (R01049, EC 2.7.6.1). Catalysed by ribose-phosphate pyrophosphokinase: F1D97_06645.
  D-Ribose 5-phosphate + D-Glyceraldehyde 3-phosphate + L-Glutamine <=> Pyridoxal phosphate. D-Ribose 5-phosphate + D-Glyceraldehyde 3-phosphate + L-Glutamine <=> Pyridoxal phosphate + L-Glutamate + 3 H2O + Orthophosphate (R10089, EC 4.3.3.6). Catalysed by pyridoxal 5'-phosphate synthase pdxS subunit: pdxS (F1D97_12160); pyridoxal 5'-phosphate synthase pdxT subunit: pdxT (F1D97_12145).
  2-Oxoadipate <=> Glutaryl-CoA. 2-Oxoadipate + CoA + NAD+ <=> Glutaryl-CoA + CO2 + NADH + H+ (R01933, EC 1.2.1.-). Catalysed by dihydrolipoyl dehydrogenase: lpdA.
  Malonyl-[acyl-carrier protein] + Hexadecanoyl-[acp] <=> 3-Oxostearoyl-[acp]. Hexadecanoyl-[acp] + Malonyl-[acyl-carrier protein] <=> 3-Oxostearoyl-[acp] + Acyl-carrier protein + CO2 (R07762, EC 2.3.1.179). Catalysed by 3-oxoacyl-[acyl-carrier-protein] synthase II: F1D97_13275.
  3-Oxostearoyl-[acp] <=> (3R)-3-Hydroxyoctadecanoyl-[acyl-carrier protein]. 3-Oxostearoyl-[acp] + NADPH + H+ <=> (3R)-3-Hydroxyoctadecanoyl-[acyl-carrier protein] + NADP+ (R07763, EC 1.1.1.100). Catalysed by 3-oxoacyl-[acyl-carrier protein] reductase: F1D97_00410, F1D97_01860.
  Octanoic acid <=> [Lipoyl-carrier protein E2]-N6-octanoyl-L-lysine. ATP + Octanoic acid + Lipoyl-carrier protein E2 <=> [Lipoyl-carrier protein E2]-N6-octanoyl-L-lysine + AMP + Diphosphate (R12429, EC 6.3.1.20). Catalysed by lipoate---protein ligase: F1D97_08230.
  CoA <=> Acyl-carrier protein. CoA + Apo-[acyl-carrier protein] <=> Adenosine 3',5'-bisphosphate + Acyl-carrier protein (R01625, EC 2.7.8.7). Catalysed by holo-[acyl-carrier protein] synthase: F1D97_15930.
  Propanoyl-CoA <=> Propanoyl phosphate. Propanoyl-CoA + Orthophosphate <=> Propanoyl phosphate + CoA (R00921, EC 2.3.1.8). Catalysed by phosphate acetyltransferase: pta.
  Propanoyl-CoA <=> 2-Methylacetoacetyl-CoA. Propanoyl-CoA + Acetyl-CoA <=> CoA + 2-Methylacetoacetyl-CoA (R00927, EC 2.3.1.16). Catalysed by acetyl-CoA acyltransferase: F1D97_12515.
  Propanoyl-CoA <=> Enzyme N6-(S-propyldihydrolipoyl)lysine. Propanoyl-CoA + Enzyme N6-(dihydrolipoyl)lysine <=> CoA + Enzyme N6-(S-propyldihydrolipoyl)lysine (R10998, EC 2.3.1.168). Catalysed by 2-oxoisovalerate dehydrogenase E2 component (dihydrolipoyl transacylase): F1D97_02835.
  L-Glutamate <=> L-Glutamine. L-Glutamine + H2O <=> L-Glutamate + Ammonia (R00256, EC 3.5.1.2, 6.3.5.5). Catalysed by carbamoyl-phosphate synthase large subunit: carB, F1D97_17235; carbamoyl-phosphate synthase small subunit: carA; phosphoribosylformylglycinamidine synthase subunit PurQ / glutaminase: purQ.
  L-Glutamate <=> D-Glutamate (R00260, EC 5.1.1.3). Catalysed by glutamate racemase: F1D97_09000.
  2-Oxoglutarate <=> L-Glutamate. 2 L-Glutamate + NADP+ <=> L-Glutamine + 2-Oxoglutarate + NADPH + H+ (R00114, EC 1.4.1.13). Catalysed by glutamate synthase (NADPH) large chain: gltB; glutamate synthase (NADPH) small chain: F1D97_08815, F1D97_11120.
  L-Glutamate <=> (S)-1-Pyrroline-5-carboxylate. (S)-1-Pyrroline-5-carboxylate + NAD+ + 2 H2O <=> L-Glutamate + NADH + H+ (R00707, EC 1.2.1.88). Catalysed by RHH-type transcriptional regulator, proline utilization regulon repressor / proline dehydrogenase / delta 1-pyrroline-5-carboxylate dehydrogenase: F1D97_12430.
  2-Oxoglutarate <=> L-Glutamate. L-Glutamate + NAD+ + H2O <=> 2-Oxoglutarate + Ammonia + NADH + H+ (R00243, EC 1.4.1.3). Catalysed by glutamate dehydrogenase (NAD(P)+): F1D97_14870.
  (4R)-4-Hydroxy-2-oxoglutarate <=> L-erythro-4-Hydroxyglutamate. L-erythro-4-Hydroxyglutamate + 2-Oxoglutarate <=> (4R)-4-Hydroxy-2-oxoglutarate + L-Glutamate (R05052, EC 2.6.1.1). Catalysed by aspartate aminotransferase: F1D97_16420.
  L-erythro-4-Hydroxyglutamate <=> L-1-Pyrroline-3-hydroxy-5-carboxylate. L-1-Pyrroline-3-hydroxy-5-carboxylate + NAD+ + 2 H2O <=> L-erythro-4-Hydroxyglutamate + NADH + H+ (R04444, EC 1.2.1.88). Catalysed by RHH-type transcriptional regulator, proline utilization regulon repressor / proline dehydrogenase / delta 1-pyrroline-5-carboxylate dehydrogenase: F1D97_12430.
  L-erythro-4-Hydroxyglutamate <=> L-1-Pyrroline-3-hydroxy-5-carboxylate. L-1-Pyrroline-3-hydroxy-5-carboxylate + NADP+ + 2 H2O <=> L-erythro-4-Hydroxyglutamate + NADPH + H+ (R04445, EC 1.2.1.88). Catalysed by RHH-type transcriptional regulator, proline utilization regulon repressor / proline dehydrogenase / delta 1-pyrroline-5-carboxylate dehydrogenase: F1D97_12430.
  L-erythro-4-Hydroxyglutamate <=> L-4-Hydroxyglutamate semialdehyde. L-erythro-4-Hydroxyglutamate + NADH + H+ <=> L-4-Hydroxyglutamate semialdehyde + NAD+ + H2O (R05051, EC 1.2.1.88). Catalysed by RHH-type transcriptional regulator, proline utilization regulon repressor / proline dehydrogenase / delta 1-pyrroline-5-carboxylate dehydrogenase: F1D97_12430.
  Glyoxylate <=> Glycolate. Glycolate + Acceptor <=> Glyoxylate + Reduced acceptor (R00476, EC 1.1.99.14). Catalysed by glycolate dehydrogenase FAD-linked subunit: F1D97_02535.
  Glycine <=> L-Threonine. L-Threonine <=> Glycine + Acetaldehyde (R00751, EC 4.1.2.48). Catalysed by threonine aldolase: F1D97_11590.
  Acetate <=> Acetyl adenylate. ATP + Acetate <=> Diphosphate + Acetyl adenylate (R00316, EC 6.2.1.1). Catalysed by acetyl-CoA synthetase: acs.
  Acetyl adenylate <=> Acetyl-CoA. Acetyl adenylate + CoA <=> AMP + Acetyl-CoA (R00236, EC 6.2.1.1). Catalysed by acetyl-CoA synthetase: acs.
  Acetaldehyde <=> Acetate. Acetaldehyde + NADP+ + H2O <=> Acetate + NADPH + H+ (R00711, EC 1.2.1.-). Catalysed by aldehyde dehydrogenase: F1D97_02740.
  Pyruvate <=> Acetyl-CoA. Pyruvate + CoA + NAD+ <=> Acetyl-CoA + CO2 + NADH + H+ (R00209, EC 1.2.1.104). Catalysed by pyruvate dehydrogenase E1 component: aceE (F1D97_13245); dihydrolipoyl dehydrogenase: lpdA; pyruvate dehydrogenase E2 component (dihydrolipoyllysine-residue acetyltransferase): sucB (F1D97_12955).
  Pyruvate <=> Acetyl-CoA. Acetyl-CoA + Formate <=> CoA + Pyruvate (R00212, EC 2.3.1.54). Catalysed by formate C-acetyltransferase: pflB (F1D97_12535).
  Pyruvate <=> (S)-Lactate. (S)-Lactate + NAD+ <=> Pyruvate + NADH + H+ (R00703, EC 1.1.1.27). Catalysed by L-lactate dehydrogenase: F1D97_05835, F1D97_10005.
  Pyruvate <=> L-Cysteine. L-Cysteine + H2O <=> Hydrogen sulfide + Pyruvate + Ammonia (R00782, EC 4.4.1.13). Catalysed by cysteine-S-conjugate beta-lyase: F1D97_04230.
  L-Cystine <=> Thiocysteine. L-Cystine + H2O <=> Pyruvate + Ammonia + Thiocysteine (R02408, EC 4.4.1.13). Catalysed by cysteine-S-conjugate beta-lyase: F1D97_04230.
